Cardiolipin Biosynthesis CL(i-13:0/i-18:0/i-19:0/18:2(9Z,11Z)) (SMP0059086, PW060023)

Organism: Homo sapiens
Category: Disease

Description:
Cardiolipin (CL) is an important component of the inner mitochondrial membrane where it constitutes about 20% of the total lipid composition. It is essential for the optimal function of numerous enzymes that are involved in mitochondrial energy metabolism. (Wikipedia) Cardiolipin biosynthesis occurs mainly in the mitochondria, but there also exists an alternative synthesis route for CDP-diacylglycerol that takes place in the endoplasmic reticulum. This second route may supplement this pathway. All membrane-localized enzymes are coloured dark green in the image. First, dihydroxyacetone phosphate (or glycerone phosphate) from glycolysis is used by the cytosolic enzyme glycerol-3-phosphate dehydrogenase [NAD(+)] to synthesize sn-glycerol 3-phosphate. Second, the mitochondrial outer membrane enzyme glycerol-3-phosphate acyltransferase esterifies an acyl-group to the sn-1 position of sn-glycerol 3-phosphate to form 1-acyl-sn-glycerol 3-phosphate (lysophosphatidic acid or LPA). Third, the enzyme 1-acyl-sn-glycerol-3-phosphate acyltransferase converts LPA into phosphatidic acid (PA or 1,2-diacyl-sn-glycerol 3-phosphate) by esterifying an acyl-group to the sn-2 position of the glycerol backbone. PA is then transferred to the inner mitochondrial membrane to continue cardiolipin synthesis. Fourth, magnesium-dependent phosphatidate cytidylyltransferase catalyzes the conversion of PA into CDP-diacylglycerol. Fifth, CDP-diacylglycerol--glycerol-3-phosphate 3-phosphatidyltransferase synthesizes phosphatidylglycerophosphate (PGP). Sixth, phosphatidylglycerophosphatase and protein-tyrosine phosphatase dephosphorylates PGP to form phosphatidylglycerol (PG). Last, cardiolipin synthase catalyzes the synthesis of cardiolipin by transferring a phosphatidyl group from a second CDP-diacylglycerol to PG. It requires a divalent metal cation cofactor. Newly synthesized cardiolipins undergo remodeling, a process carried out by the enzyme tafazzin. A mutated tafazzin gene disrupts this post-synthetic remodeling and causes Barth syndrome (BTHS), an X-linked human disease (PMID: 16973164). BTHS patients seem to lack acyl specificity and consequently, many potential cardiolipin species can exist (PMID: 16226238).

Proteins:
Phosphatidate cytidylyltransferase 2 (CDS2, O95674); Cardiolipin synthase (CRLS1, Q9UJA2); CDP-diacylglycerol--glycerol-3-phosphate 3-phosphatidyltransferase, mitochondrial (PGS1, Q32NB8); Glycerol-3-phosphate acyltransferase 1, mitochondrial (GPAM, Q9HCL2); Glycerol-3-phosphate dehydrogenase [NAD(+)], cytoplasmic (GPD1, P21695); Phosphatidylglycerophosphatase and protein-tyrosine phosphatase 1 (PTPMT1, Q8WUK0); 1-acyl-sn-glycerol-3-phosphate acyltransferase epsilon (AGPAT5, Q9NUQ2)

Metabolites:
CDP-DG(i-13:0/i-18:0); CDP-DG(i-19:0/18:2(9Z,11Z)); CL(i-13:0/i-18:0/i-19:0/18:2(9Z,11Z)); Coenzyme A; Cytidine monophosphate; Cytidine triphosphate; Dihydroxyacetone phosphate; Glycerol 3-phosphate; Hydrogen Ion; Isooctadecanoyl-CoA; Isotridecanoyl-CoA; LPA(i-13:0/0:0); NAD; NADH; PA(i-13:0/i-18:0); PG(i-13:0/i-18:0); PGP(i-13:0/i-18:0); Phosphate; Pyrophosphate; Water

Steps:
1. NADH + Dihydroxyacetone phosphate + Hydrogen Ion => NAD + Glycerol 3-phosphate; catalysed by Glycerol-3-phosphate dehydrogenase [NAD(+)], cytoplasmic (GPD1)
2. Isotridecanoyl-CoA + Glycerol 3-phosphate => Coenzyme A + LPA(i-13:0/0:0); catalysed by Glycerol-3-phosphate acyltransferase 1, mitochondrial (GPAM)
3. LPA(i-13:0/0:0) + Isooctadecanoyl-CoA => Coenzyme A + PA(i-13:0/i-18:0); catalysed by 1-acyl-sn-glycerol-3-phosphate acyltransferase epsilon (AGPAT5)
4. Cytidine triphosphate + PA(i-13:0/i-18:0) => CDP-DG(i-13:0/i-18:0) + Pyrophosphate; catalysed by Phosphatidate cytidylyltransferase 2 (CDS2); EC 2.7.7.41
5. CDP-DG(i-13:0/i-18:0) + Glycerol 3-phosphate => Cytidine monophosphate + PGP(i-13:0/i-18:0); catalysed by CDP-diacylglycerol--glycerol-3-phosphate 3-phosphatidyltransferase, mitochondrial (PGS1); EC 2.7.8.5
6. PGP(i-13:0/i-18:0) + Water => PG(i-13:0/i-18:0) + Phosphate; catalysed by Phosphatidylglycerophosphatase and protein-tyrosine phosphatase 1 (PTPMT1)
7. PG(i-13:0/i-18:0) + CDP-DG(i-19:0/18:2(9Z,11Z)) => CL(i-13:0/i-18:0/i-19:0/18:2(9Z,11Z)) + Cytidine monophosphate; catalysed by Cardiolipin synthase (CRLS1)

Linked pathways:
Glycolysis via Dihydroxyacetone phosphate

References:
PMID 16678169, PMID 21173190, PMID 22409430, PMID 18238778, PMID 16460752, PMID 24549054, PMID 7772607, PMID 14702039, PMID 17974005